aa_id (SysBioChalmers/nomenclature-toolbox): Galactose metabolism
Organism: an organism or community that the file does not name
14 reactions and 14 genes.
The model file names no subsystems; reactions are grouped by the subsystem or pathway that their identifiers have in BiGG, VMH, KEGG or MetaCyc, so a group may be only a fragment of its pathway.

- H2O + Lactose-6-phosphate → 6-Phospho-D-galactose + beta-D-Glucose in the cytosol. Lactose 6-phosphate 6-phosphogalactohydrolase (EC 3.2.1.85), encoded by kb|g.84.peg.2182.
- 6-Phospho-D-galactose ⇌ D-Tagatose 6-phosphate in the cytosol. D-Galactose 6-phosphate ketol-isomerase (EC 5.3.1.26), encoded by ((kb|g.84.peg.2028)) or ((kb|g.84.peg.2252)).
- ATP + D-Tagatose 6-phosphate ⇌ ADP + D-Tagatose 1,6-biphosphate in the cytosol. ATP:D-tagatose-6-phosphate 1-phosphotransferase (EC 2.7.1.11, 2.7.1.144, 2.7.1.56), encoded by ((kb|g.84.peg.1943)) or ((kb|g.84.peg.2031 or kb|g.84.peg.915) and (kb|g.84.peg.915)).
- D-Tagatose 1,6-biphosphate → Glyceraldehyde3-phosphate + Glycerone-phosphate in the cytosol. D-Tagatose 1,6-bisphosphate triosephosphate lyase (EC 4.1.2.40), encoded by unknown gene.
- UDP-glucose ⇌ UDP-galactose in the cytosol. UDPglucose 4-epimerase (EC 5.1.3.2), encoded by kb|g.84.peg.2094.
- UDP-galactose ⇌ UDP-D-galacto-1,4-furanose in the cytosol. UDP-D-galactopyranose furanomutase (EC 5.4.99.9), encoded by kb|g.84.peg.563.
- D-Galactose 1-phosphate + UTP ⇌ PPi + UDP-galactose in the cytosol. UTP:alpha-D-hexose-1-phosphate uridylyltransferase (EC 2.7.7.10), encoded by kb|g.84.peg.120.
- H2O + Manninotriose → Melibiose + Galactose in the cytosol. rxn03838 (EC 3.2.1.22), encoded by kb|g.84.peg.2095.
- ATP + Galactose ⇌ ADP + D-Galactose 1-phosphate in the cytosol. ATP:D-galactose 1-phosphotransferase (EC 2.7.1.6), encoded by kb|g.84.peg.93.
- H2O + Melibiose ⇌ D-Glucose + Galactose in the cytosol. alpha-D-Glucoside glucohydrolase (EC 3.2.1.22), encoded by kb|g.84.peg.2095.
- H2O + Stachyose → Melitose + Galactose in the cytosol. a-galactosidase (stachyose) (EC 3.2.1.22), encoded by kb|g.84.peg.2095.
- H2O + Melitose → Melibiose + D-Fructose in the cytosol. Raffinose fructohydrolase (EC 3.2.1.26), encoded by kb|g.84.peg.1841 or kb|g.84.peg.492.
- H2O + Melitose → Galactose + Sucrose in the cytosol. Raffinose galactohydrolase (EC 3.2.1.22), encoded by kb|g.84.peg.2095.
- H2O + Sucrose → D-Fructose + D-Glucose in the cytosol. alpha-D-Glucoside glucohydrolase (EC 3.2.1.10, 3.2.1.20, 3.2.1.48), encoded by kb|g.84.peg.1477.

Genes: kb|g.84.peg.1841, kb|g.84.peg.492, kb|g.84.peg.563, kb|g.84.peg.2182, kb|g.84.peg.2028, kb|g.84.peg.2252, kb|g.84.peg.120, kb|g.84.peg.93, kb|g.84.peg.1943, kb|g.84.peg.2031, kb|g.84.peg.915, kb|g.84.peg.2095, kb|g.84.peg.1477, kb|g.84.peg.2094